One subsystem of bin6.mdl (vicru93/Community-scale-metabolic-modelling-in-AD), a genome-scale metabolic model of an organism or community that the file does not name: 37 reactions and 84 genes.
The model file names no subsystems; reactions are grouped by the subsystem or pathway that their identifiers have in BiGG, VMH, KEGG or MetaCyc, so a group may be only a fragment of its pathway.

1. Transport of dicarboxylates, extracellular, EC 2.A.56.-.-
   H+ [extracellular space] + Fumarate [extracellular space] ⇌ H+ [cytosol] + Fumarate [cytosol]
   Genes: bin6.fa_assembly.RAST.CDS.1158_mRNA and bin6.fa_assembly.RAST.CDS.1158 and bin6.fa_assembly.RAST.CDS.1160 and bin6.fa_assembly.RAST.CDS.1879_mRNA and bin6.fa_assembly.RAST.CDS.1879 and bin6.fa_assembly.RAST.CDS.1160_mRNA

2. L-methionine R-oxide transport via ABC system
   H2O [cytosol] + ATP [cytosol] + L-methionine R-oxide [extracellular space] → ADP [cytosol] + Phosphate [cytosol] + H+ [cytosol] + L-methionine R-oxide [cytosol]
   Genes: bin6.fa_assembly.RAST.CDS.1620 and bin6.fa_assembly.RAST.CDS.1621 and bin6.fa_assembly.RAST.CDS.1621_mRNA and bin6.fa_assembly.RAST.CDS.1620_mRNA

3. Lead (Pb+2) ABC transporter
   H2O [cytosol] + ATP [cytosol] + Pb [cytosol] → ADP [cytosol] + Phosphate [cytosol] + H+ [cytosol] + Pb [extracellular space]
   Genes: bin6.fa_assembly.RAST.CDS.1507 and bin6.fa_assembly.RAST.CDS.1576 and bin6.fa_assembly.RAST.CDS.1506

4. D-xylose transport via ABC system
   H2O [cytosol] + ATP [cytosol] + Xylose [extracellular space] → ADP [cytosol] + Phosphate [cytosol] + H+ [cytosol] + Xylose [cytosol]
   Genes: bin6.fa_assembly.RAST.CDS.1000 and bin6.fa_assembly.RAST.CDS.1000_mRNA

5. phosphate ABC transporter permease protein
   PPi [cytosol] + H+ [cytosol] → PPi [extracellular space] + H+ [extracellular space]
   Genes: bin6.fa_assembly.RAST.CDS.2631_mRNA and bin6.fa_assembly.RAST.CDS.2631

6. Copper transport via ABC system
   H2O [cytosol] + ATP [cytosol] + Cu2+ [extracellular space] → ADP [cytosol] + Phosphate [cytosol] + Cu2+ [cytosol] + H+ [cytosol]
   Genes: bin6.fa_assembly.RAST.CDS.1507 and bin6.fa_assembly.RAST.CDS.1576 and bin6.fa_assembly.RAST.CDS.1506

7. chromate transport out via proton antiport, EC 2.A.51.-.-
   H+ [extracellular space] + chromate [cytosol] ⇌ H+ [cytosol] + chromate [extracellular space]
   Genes: bin6.fa_assembly.RAST.CDS.197 and bin6.fa_assembly.RAST.CDS.196_mRNA and bin6.fa_assembly.RAST.CDS.196 and bin6.fa_assembly.RAST.CDS.197_mRNA

8. hexanesulfonate transport via ABC system
   H2O [cytosol] + ATP [cytosol] + hexanesulfonate [extracellular space] → ADP [cytosol] + Phosphate [cytosol] + H+ [cytosol] + hexanesulfonate [cytosol]
   Genes: bin6.fa_assembly.RAST.CDS.623

9. phosphate-transporting ATPase, EC 3.6.3.27, 7.3.2.1
   H2O [cytosol] + ATP [cytosol] + Phosphate [extracellular space] → ADP [cytosol] + 2 Phosphate [cytosol] + H+ [cytosol]
   Genes: (bin6.fa_assembly.RAST.CDS.2613_mRNA and bin6.fa_assembly.RAST.CDS.2613 and bin6.fa_assembly.RAST.CDS.2946_mRNA and bin6.fa_assembly.RAST.CDS.2946 and bin6.fa_assembly.RAST.CDS.2947_mRNA and bin6.fa_assembly.RAST.CDS.2947) or (bin6.fa_assembly.RAST.CDS.1319 and bin6.fa_assembly.RAST.CDS.955 and bin6.fa_assembly.RAST.CDS.1970 and bin6.fa_assembly.RAST.CDS.955_mRNA and bin6.fa_assembly.RAST.CDS.1319_mRNA and bin6.fa_assembly.RAST.CDS.1970_mRNA and bin6.fa_assembly.RAST.CDS.1969 and bin6.fa_assembly.RAST.CDS.1458 and bin6.fa_assembly.RAST.CDS.1969_mRNA and bin6.fa_assembly.RAST.CDS.1458_mRNA)

10. nonpolar-amino-acid-transporting ATPase, EC 3.6.3.22
   H2O [cytosol] + ATP [cytosol] + L-Methionine [extracellular space] → ADP [cytosol] + Phosphate [cytosol] + L-Methionine [cytosol] + H+ [cytosol]
   Genes: bin6.fa_assembly.RAST.CDS.1622 and bin6.fa_assembly.RAST.CDS.1620 and bin6.fa_assembly.RAST.CDS.1621_mRNA and bin6.fa_assembly.RAST.CDS.1621 and bin6.fa_assembly.RAST.CDS.1620_mRNA

11. zinc transport via ABC system, EC 3.A.1.15.-, 7.2.2.s
   H2O [cytosol] + ATP [cytosol] + Zn2+ [extracellular space] → ADP [cytosol] + Phosphate [cytosol] + Zn2+ [cytosol] + H+ [cytosol]
   Genes: bin6.fa_assembly.RAST.CDS.756 and bin6.fa_assembly.RAST.CDS.757_mRNA and bin6.fa_assembly.RAST.CDS.757 and bin6.fa_assembly.RAST.CDS.758 and bin6.fa_assembly.RAST.CDS.758_mRNA and bin6.fa_assembly.RAST.CDS.756_mRNA

12. Zn2+:proton symport
   Zn2+ [extracellular space] + H+ [extracellular space] ⇌ Zn2+ [cytosol] + H+ [cytosol]
   Genes: bin6.fa_assembly.RAST.CDS.1023 and bin6.fa_assembly.RAST.CDS.1023_mRNA

13. D-methionine transport via ABC system, EC 7.4.2.j
   H2O [cytosol] + ATP [cytosol] + D-Methionine [extracellular space] → ADP [cytosol] + Phosphate [cytosol] + H+ [cytosol] + D-Methionine [cytosol]
   Genes: bin6.fa_assembly.RAST.CDS.1620 and bin6.fa_assembly.RAST.CDS.1621 and bin6.fa_assembly.RAST.CDS.1621_mRNA and bin6.fa_assembly.RAST.CDS.1620_mRNA

14. Gly-Cys ABC transporters, EC 3.A.1.5.-
   H2O [cytosol] + ATP [cytosol] + Gly-Cys [extracellular space] → ADP [cytosol] + Phosphate [cytosol] + H+ [cytosol] + Gly-Cys [cytosol]
   Genes: bin6.fa_assembly.RAST.CDS.2940 and bin6.fa_assembly.RAST.CDS.2440 and bin6.fa_assembly.RAST.CDS.2995 and bin6.fa_assembly.RAST.CDS.3031 and bin6.fa_assembly.RAST.CDS.2939 and bin6.fa_assembly.RAST.CDS.2994 and bin6.fa_assembly.RAST.CDS.2441

15. putrescine transport via ABC system, EC 3.6.3.31
   H2O [cytosol] + ATP [cytosol] + Putrescine [extracellular space] → ADP [cytosol] + Phosphate [cytosol] + H+ [cytosol] + Putrescine [cytosol]
   Genes: bin6.fa_assembly.RAST.CDS.142 and bin6.fa_assembly.RAST.CDS.1980_mRNA and bin6.fa_assembly.RAST.CDS.3_mRNA and bin6.fa_assembly.RAST.CDS.142_mRNA and bin6.fa_assembly.RAST.CDS.1980 and bin6.fa_assembly.RAST.CDS.3 and bin6.fa_assembly.RAST.CDS.854_mRNA and bin6.fa_assembly.RAST.CDS.854

16. riboflavin transport in via proton symport
   H+ [extracellular space] + Riboflavin [extracellular space] ⇌ H+ [cytosol] + Riboflavin [cytosol]
   Genes: bin6.fa_assembly.RAST.CDS.467 and bin6.fa_assembly.RAST.CDS.467_mRNA

17. L-arabinose transport via ABC system
   H2O [cytosol] + ATP [cytosol] + L-Arabinose [extracellular space] → ADP [cytosol] + Phosphate [cytosol] + H+ [cytosol] + L-Arabinose [cytosol]
   Genes: bin6.fa_assembly.RAST.CDS.994 and bin6.fa_assembly.RAST.CDS.2700 and bin6.fa_assembly.RAST.CDS.2700_mRNA and bin6.fa_assembly.RAST.CDS.996_mRNA and bin6.fa_assembly.RAST.CDS.996 and bin6.fa_assembly.RAST.CDS.994_mRNA and bin6.fa_assembly.RAST.CDS.995 and bin6.fa_assembly.RAST.CDS.995_mRNA

18. ATP phosphohydrolase (disaccharide-importing), EC 3.6.3.18
   H2O [cytosol] + ATP [cytosol] + Amylotriose [extracellular space] → ADP [cytosol] + Phosphate [cytosol] + H+ [cytosol] + Amylotriose [cytosol]
   Genes: bin6.fa_assembly.RAST.CDS.2884_mRNA and bin6.fa_assembly.RAST.CDS.2884

19. formate transport in via proton symport
   Formate [extracellular space] + H+ [extracellular space] ⇌ Formate [cytosol] + H+ [cytosol]
   Genes: bin6.fa_assembly.RAST.CDS.2125_mRNA and bin6.fa_assembly.RAST.CDS.2125

20. L-methionine S-oxide transport via ABC system
   H2O [cytosol] + ATP [cytosol] + L-Methionine S-oxide [extracellular space] → ADP [cytosol] + Phosphate [cytosol] + H+ [cytosol] + L-Methionine S-oxide [cytosol]
   Genes: bin6.fa_assembly.RAST.CDS.1620 and bin6.fa_assembly.RAST.CDS.1621 and bin6.fa_assembly.RAST.CDS.1621_mRNA and bin6.fa_assembly.RAST.CDS.1620_mRNA

21. cysteate transport via ABC system
   H2O [cytosol] + ATP [cytosol] + L-Cysteate [extracellular space] → ADP [cytosol] + Phosphate [cytosol] + H+ [cytosol] + L-Cysteate [cytosol]
   Genes: bin6.fa_assembly.RAST.CDS.623

22. MOPS transport via ABC system
   H2O [cytosol] + ATP [cytosol] + MOPS [extracellular space] → ADP [cytosol] + Phosphate [cytosol] + H+ [cytosol] + MOPS [cytosol]
   Genes: bin6.fa_assembly.RAST.CDS.623

23. sulfate transport in via proton symport, EC 2.A.53.-.-
   Sulfate [extracellular space] + H+ [extracellular space] ⇌ Sulfate [cytosol] + H+ [cytosol]
   Genes: bin6.fa_assembly.RAST.CDS.361_mRNA and bin6.fa_assembly.RAST.CDS.361

24. Biotin ABC transporter
   H2O [cytosol] + ATP [cytosol] + BIOT [extracellular space] → ADP [cytosol] + Phosphate [cytosol] + H+ [cytosol] + BIOT [cytosol]
   Genes: bin6.fa_assembly.RAST.CDS.273_mRNA and bin6.fa_assembly.RAST.CDS.273

25. Vitamin ABC transport
   H2O [cytosol] + ATP [cytosol] + Vitamin B12 [extracellular space] → ADP [cytosol] + Phosphate [cytosol] + H+ [cytosol] + Vitamin B12 [cytosol]
   Genes: bin6.fa_assembly.RAST.CDS.656 and bin6.fa_assembly.RAST.CDS.447

26. cobalt (Co+2) transport via diffusion (extracellular to periplasm)
   Co2+ [cytosol] ⇌ Co2+ [extracellular space]
   Genes: bin6.fa_assembly.RAST.CDS.1472 and bin6.fa_assembly.RAST.CDS.1472_mRNA

27. Tetrathionate transport in via proton symport
   H+ [extracellular space] + Tetrathionate [extracellular space] ⇌ H+ [cytosol] + Tetrathionate [cytosol]

28. ATP phosphohydrolase (ferric-ion-transporting), EC 3.6.3.30
   H2O [cytosol] + ATP [cytosol] + fe3 [extracellular space] → ADP [cytosol] + Phosphate [cytosol] + H+ [cytosol] + fe3 [cytosol]

29. TrnRxn_cpd03662
   n-Butanol [cytosol] ⇌ n-Butanol [extracellular space]

30. hydrogen transport via diffusion (extracellular to periplasm)
   H2 [cytosol] ⇌ H2 [extracellular space]

31. D-lactate transport via proton symport (periplasm)
   H+ [extracellular space] + D-Lactate [extracellular space] ⇌ H+ [cytosol] + D-Lactate [cytosol]

32. h2s transport (periplasm)
   H2S [cytosol] ⇌ H2S [extracellular space]

33. AMP transport in/out via proton symport
   AMP [extracellular space] + H+ [extracellular space] → AMP [cytosol] + H+ [cytosol]

34. L-tryptophan transport in via proton symport, EC 2.A.3.1.-
   L-Tryptophan [extracellular space] + H+ [extracellular space] → L-Tryptophan [cytosol] + H+ [cytosol]

35. ABC-type manganese permease complex, EC 3.6.3.35
   H2O [cytosol] + ATP [cytosol] + Mn2+ [extracellular space] → ADP [cytosol] + Phosphate [cytosol] + Mn2+ [cytosol] + H+ [cytosol]

36. citrate-Ca2+:H+ symporter
   Ca2+ [extracellular space] + H+ [extracellular space] + Citrate [extracellular space] → Ca2+ [cytosol] + H+ [cytosol] + Citrate [cytosol]

37. folate transport via proton simport
   H+ [extracellular space] + Folate [extracellular space] → H+ [cytosol] + Folate [cytosol]

Genes: bin6.fa_assembly.RAST.CDS.1158_mRNA, bin6.fa_assembly.RAST.CDS.1158, bin6.fa_assembly.RAST.CDS.1160, bin6.fa_assembly.RAST.CDS.1879_mRNA, bin6.fa_assembly.RAST.CDS.1879, bin6.fa_assembly.RAST.CDS.1160_mRNA, bin6.fa_assembly.RAST.CDS.1620, bin6.fa_assembly.RAST.CDS.1621, bin6.fa_assembly.RAST.CDS.1621_mRNA, bin6.fa_assembly.RAST.CDS.1620_mRNA, bin6.fa_assembly.RAST.CDS.1507, bin6.fa_assembly.RAST.CDS.1576, bin6.fa_assembly.RAST.CDS.1506, bin6.fa_assembly.RAST.CDS.1000, bin6.fa_assembly.RAST.CDS.1000_mRNA, bin6.fa_assembly.RAST.CDS.2631_mRNA, bin6.fa_assembly.RAST.CDS.2631, bin6.fa_assembly.RAST.CDS.197, bin6.fa_assembly.RAST.CDS.196_mRNA, bin6.fa_assembly.RAST.CDS.196, bin6.fa_assembly.RAST.CDS.197_mRNA, bin6.fa_assembly.RAST.CDS.623, bin6.fa_assembly.RAST.CDS.2613_mRNA, bin6.fa_assembly.RAST.CDS.2613, bin6.fa_assembly.RAST.CDS.2946_mRNA, bin6.fa_assembly.RAST.CDS.2946, bin6.fa_assembly.RAST.CDS.2947_mRNA, bin6.fa_assembly.RAST.CDS.2947, bin6.fa_assembly.RAST.CDS.1319, bin6.fa_assembly.RAST.CDS.955, bin6.fa_assembly.RAST.CDS.1970, bin6.fa_assembly.RAST.CDS.955_mRNA, bin6.fa_assembly.RAST.CDS.1319_mRNA, bin6.fa_assembly.RAST.CDS.1970_mRNA, bin6.fa_assembly.RAST.CDS.1969, bin6.fa_assembly.RAST.CDS.1458, bin6.fa_assembly.RAST.CDS.1969_mRNA, bin6.fa_assembly.RAST.CDS.1458_mRNA, bin6.fa_assembly.RAST.CDS.1622, bin6.fa_assembly.RAST.CDS.756, bin6.fa_assembly.RAST.CDS.757_mRNA, bin6.fa_assembly.RAST.CDS.757, bin6.fa_assembly.RAST.CDS.758, bin6.fa_assembly.RAST.CDS.758_mRNA, bin6.fa_assembly.RAST.CDS.756_mRNA, bin6.fa_assembly.RAST.CDS.2940, bin6.fa_assembly.RAST.CDS.2440, bin6.fa_assembly.RAST.CDS.2995, bin6.fa_assembly.RAST.CDS.3031, bin6.fa_assembly.RAST.CDS.2939, bin6.fa_assembly.RAST.CDS.2994, bin6.fa_assembly.RAST.CDS.2441, bin6.fa_assembly.RAST.CDS.142, bin6.fa_assembly.RAST.CDS.1980_mRNA, bin6.fa_assembly.RAST.CDS.3_mRNA, bin6.fa_assembly.RAST.CDS.142_mRNA, bin6.fa_assembly.RAST.CDS.1980, bin6.fa_assembly.RAST.CDS.3, bin6.fa_assembly.RAST.CDS.854_mRNA, bin6.fa_assembly.RAST.CDS.854, bin6.fa_assembly.RAST.CDS.467, bin6.fa_assembly.RAST.CDS.467_mRNA, bin6.fa_assembly.RAST.CDS.994, bin6.fa_assembly.RAST.CDS.2700, bin6.fa_assembly.RAST.CDS.2700_mRNA, bin6.fa_assembly.RAST.CDS.996_mRNA, bin6.fa_assembly.RAST.CDS.996, bin6.fa_assembly.RAST.CDS.994_mRNA, bin6.fa_assembly.RAST.CDS.995, bin6.fa_assembly.RAST.CDS.995_mRNA, bin6.fa_assembly.RAST.CDS.2884_mRNA, bin6.fa_assembly.RAST.CDS.2884, bin6.fa_assembly.RAST.CDS.2125_mRNA, bin6.fa_assembly.RAST.CDS.2125, bin6.fa_assembly.RAST.CDS.361_mRNA, bin6.fa_assembly.RAST.CDS.361, bin6.fa_assembly.RAST.CDS.273_mRNA, bin6.fa_assembly.RAST.CDS.273, bin6.fa_assembly.RAST.CDS.656, bin6.fa_assembly.RAST.CDS.447, bin6.fa_assembly.RAST.CDS.1472, bin6.fa_assembly.RAST.CDS.1472_mRNA, bin6.fa_assembly.RAST.CDS.1023, bin6.fa_assembly.RAST.CDS.1023_mRNA

Subsystem: Transport